Benzoate degradation - Helicobacter pylori P12
KEGG pathway hpp00362
Organism: Helicobacter pylori P12 (Prokaryotes > Bacteria > Campylobacterota > Helicobacter)
Genes are placed on KEGG's reference pathway by orthology. The organism may not use every step.
Class: Metabolism > Xenobiotics biodegradation and metabolism

Reactions:
  2-Hydroxymuconate <=> gamma-Oxalocrotonate (R03966, EC 5.3.2.6). Catalysed by 4-oxalocrotonate tautomerase: HPP12_0921.
  Acetoacetyl-CoA => Acetyl-CoA. 2 Acetyl-CoA <=> CoA + Acetoacetyl-CoA (R00238, EC 2.3.1.9). Catalysed by acetyl-CoA C-acetyltransferase: HPP12_0701.
